modelPP_galactosidase (edkerk/pcSecYeastSpecies): Reactions with no subsystem (part 113 of 115)
Organism: Komagataella phaffii GS115
18090 reactions and 849 genes.

17959. r_PAS_chr2-2_0476_peptide_translation
   1650 H2O + 825 ATP + 825 GTP + 10 L-Tyrosyl-tRNA(Tyr) + 18 L-Alanyl-tRNA(Ala) + 7 L-Arginyl-tRNA(Arg) + 11 L-Asparaginyl-tRNA(Asn) + L-Cysteinyl-tRNA(Cys) + 7 L-Glutaminyl-tRNA(Gln) + 29 Glycyl-tRNA(Gly) + 2 L-Histidyl-tRNA(His) + 25 L-Isoleucyl-tRNA(Ile) + 27 L-Leucyl-tRNA(Leu) + 52 L-Lysine-tRNA (Lys) + 4 L-Methionyl-tRNA (Met) + 11 L-Phenylalanyl-tRNA(Phe) + 25 L-Prolyl-tRNA(Pro) + 29 L-Seryl-tRNA(Ser) + 20 L-Threonyl-tRNA(Thr) + L-Tryptophanyl-tRNA(Trp) + 25 L-Valyl-tRNA(Val) + 48 L-Aspartyl-tRNA(Asp) + 60 L-Glutamyl-tRNA(Glu) => 1650 H+ + 1650 Phosphate + 825 ADP + 825 GDP + 10 tRNA(Tyr) + 18 tRNA(Ala) + 7 tRNA(Arg) + 11 tRNA(Asn) + tRNA(Cys) + 7 tRNA(Gln) + 29 tRNA(Gly) + 2 tRNA(His) + 25 tRNA(Ile) + 27 tRNA(Leu) + 52 tRNA(Lys) + 4 tRNA(Met) + 11 tRNA(Phe) + 25 tRNA(Pro) + 29 tRNA(Ser) + 20 tRNA(Thr) + tRNA(Trp) + 25 tRNA(Val) + 48 tRNA(Asp) + 60 tRNA (Glu) + PAS_chr2-2_0476_peptide  (cytoplasm)

17960. r_PAS_chr3_0038_peptide_translation
   1206 H2O + 603 ATP + 603 GTP + 5 L-Tyrosyl-tRNA(Tyr) + 12 L-Alanyl-tRNA(Ala) + 20 L-Arginyl-tRNA(Arg) + 14 L-Asparaginyl-tRNA(Asn) + L-Cysteinyl-tRNA(Cys) + 19 L-Glutaminyl-tRNA(Gln) + 11 Glycyl-tRNA(Gly) + 5 L-Histidyl-tRNA(His) + 20 L-Isoleucyl-tRNA(Ile) + 31 L-Leucyl-tRNA(Leu) + 28 L-Lysine-tRNA (Lys) + 6 L-Methionyl-tRNA (Met) + 10 L-Phenylalanyl-tRNA(Phe) + 14 L-Prolyl-tRNA(Pro) + 20 L-Seryl-tRNA(Ser) + 10 L-Threonyl-tRNA(Thr) + L-Tryptophanyl-tRNA(Trp) + 26 L-Valyl-tRNA(Val) + 12 L-Aspartyl-tRNA(Asp) + 36 L-Glutamyl-tRNA(Glu) => 1206 H+ + 1206 Phosphate + 603 ADP + 603 GDP + 5 tRNA(Tyr) + 12 tRNA(Ala) + 20 tRNA(Arg) + 14 tRNA(Asn) + tRNA(Cys) + 19 tRNA(Gln) + 11 tRNA(Gly) + 5 tRNA(His) + 20 tRNA(Ile) + 31 tRNA(Leu) + 28 tRNA(Lys) + 6 tRNA(Met) + 10 tRNA(Phe) + 14 tRNA(Pro) + 20 tRNA(Ser) + 10 tRNA(Thr) + tRNA(Trp) + 26 tRNA(Val) + 12 tRNA(Asp) + 36 tRNA (Glu) + PAS_chr3_0038_peptide  (cytoplasm)

17961. r_PAS_chr3_0054_peptide_translation
   730 H2O + 365 ATP + 365 GTP + 11 L-Tyrosyl-tRNA(Tyr) + 9 L-Alanyl-tRNA(Ala) + 18 L-Arginyl-tRNA(Arg) + 4 L-Asparaginyl-tRNA(Asn) + 7 L-Glutaminyl-tRNA(Gln) + 6 Glycyl-tRNA(Gly) + 5 L-Histidyl-tRNA(His) + 10 L-Isoleucyl-tRNA(Ile) + 12 L-Leucyl-tRNA(Leu) + 16 L-Lysine-tRNA (Lys) + 5 L-Methionyl-tRNA (Met) + 8 L-Phenylalanyl-tRNA(Phe) + 10 L-Prolyl-tRNA(Pro) + 11 L-Seryl-tRNA(Ser) + 13 L-Threonyl-tRNA(Thr) + 2 L-Tryptophanyl-tRNA(Trp) + 15 L-Valyl-tRNA(Val) + 7 L-Aspartyl-tRNA(Asp) + 13 L-Glutamyl-tRNA(Glu) => 730 H+ + 730 Phosphate + 365 ADP + 365 GDP + 11 tRNA(Tyr) + 9 tRNA(Ala) + 18 tRNA(Arg) + 4 tRNA(Asn) + 7 tRNA(Gln) + 6 tRNA(Gly) + 5 tRNA(His) + 10 tRNA(Ile) + 12 tRNA(Leu) + 16 tRNA(Lys) + 5 tRNA(Met) + 8 tRNA(Phe) + 10 tRNA(Pro) + 11 tRNA(Ser) + 13 tRNA(Thr) + 2 tRNA(Trp) + 15 tRNA(Val) + 7 tRNA(Asp) + 13 tRNA (Glu) + PAS_chr3_0054_peptide  (cytoplasm)

17962. r_PAS_chr3_0065_peptide_translation
   6782 H2O + 3391 ATP + 3391 GTP + 35 L-Tyrosyl-tRNA(Tyr) + 83 L-Alanyl-tRNA(Ala) + 71 L-Arginyl-tRNA(Arg) + 67 L-Asparaginyl-tRNA(Asn) + 9 L-Cysteinyl-tRNA(Cys) + 63 L-Glutaminyl-tRNA(Gln) + 93 Glycyl-tRNA(Gly) + 25 L-Histidyl-tRNA(His) + 112 L-Isoleucyl-tRNA(Ile) + 152 L-Leucyl-tRNA(Leu) + 152 L-Lysine-tRNA (Lys) + 27 L-Methionyl-tRNA (Met) + 83 L-Phenylalanyl-tRNA(Phe) + 56 L-Prolyl-tRNA(Pro) + 149 L-Seryl-tRNA(Ser) + 112 L-Threonyl-tRNA(Thr) + 14 L-Tryptophanyl-tRNA(Trp) + 140 L-Valyl-tRNA(Val) + 123 L-Aspartyl-tRNA(Asp) + 129 L-Glutamyl-tRNA(Glu) => 6782 H+ + 6782 Phosphate + 3391 ADP + 3391 GDP + 35 tRNA(Tyr) + 83 tRNA(Ala) + 71 tRNA(Arg) + 67 tRNA(Asn) + 9 tRNA(Cys) + 63 tRNA(Gln) + 93 tRNA(Gly) + 25 tRNA(His) + 112 tRNA(Ile) + 152 tRNA(Leu) + 152 tRNA(Lys) + 27 tRNA(Met) + 83 tRNA(Phe) + 56 tRNA(Pro) + 149 tRNA(Ser) + 112 tRNA(Thr) + 14 tRNA(Trp) + 140 tRNA(Val) + 123 tRNA(Asp) + 129 tRNA (Glu) + PAS_chr3_0065_peptide  (cytoplasm)

17963. r_PAS_chr3_0091_peptide_translation
   822 H2O + 411 ATP + 411 GTP + 5 L-Tyrosyl-tRNA(Tyr) + 28 L-Alanyl-tRNA(Ala) + 29 L-Arginyl-tRNA(Arg) + 9 L-Asparaginyl-tRNA(Asn) + 9 L-Glutaminyl-tRNA(Gln) + 10 Glycyl-tRNA(Gly) + 7 L-Histidyl-tRNA(His) + 10 L-Isoleucyl-tRNA(Ile) + 15 L-Leucyl-tRNA(Leu) + 24 L-Lysine-tRNA (Lys) + 4 L-Methionyl-tRNA (Met) + 3 L-Phenylalanyl-tRNA(Phe) + 4 L-Prolyl-tRNA(Pro) + 10 L-Seryl-tRNA(Ser) + 9 L-Threonyl-tRNA(Thr) + 2 L-Tryptophanyl-tRNA(Trp) + 7 L-Valyl-tRNA(Val) + 5 L-Aspartyl-tRNA(Asp) + 15 L-Glutamyl-tRNA(Glu) => 822 H+ + 822 Phosphate + 411 ADP + 411 GDP + 5 tRNA(Tyr) + 28 tRNA(Ala) + 29 tRNA(Arg) + 9 tRNA(Asn) + 9 tRNA(Gln) + 10 tRNA(Gly) + 7 tRNA(His) + 10 tRNA(Ile) + 15 tRNA(Leu) + 24 tRNA(Lys) + 4 tRNA(Met) + 3 tRNA(Phe) + 4 tRNA(Pro) + 10 tRNA(Ser) + 9 tRNA(Thr) + 2 tRNA(Trp) + 7 tRNA(Val) + 5 tRNA(Asp) + 15 tRNA (Glu) + PAS_chr3_0091_peptide  (cytoplasm)

17964. r_PAS_chr3_0094_peptide_translation
   4002 H2O + 2001 ATP + 2001 GTP + 25 L-Tyrosyl-tRNA(Tyr) + 48 L-Alanyl-tRNA(Ala) + 32 L-Arginyl-tRNA(Arg) + 52 L-Asparaginyl-tRNA(Asn) + 3 L-Cysteinyl-tRNA(Cys) + 38 L-Glutaminyl-tRNA(Gln) + 36 Glycyl-tRNA(Gly) + 23 L-Histidyl-tRNA(His) + 53 L-Isoleucyl-tRNA(Ile) + 104 L-Leucyl-tRNA(Leu) + 108 L-Lysine-tRNA (Lys) + 20 L-Methionyl-tRNA (Met) + 34 L-Phenylalanyl-tRNA(Phe) + 40 L-Prolyl-tRNA(Pro) + 108 L-Seryl-tRNA(Ser) + 57 L-Threonyl-tRNA(Thr) + 5 L-Tryptophanyl-tRNA(Trp) + 57 L-Valyl-tRNA(Val) + 85 L-Aspartyl-tRNA(Asp) + 72 L-Glutamyl-tRNA(Glu) => 4002 H+ + 4002 Phosphate + 2001 ADP + 2001 GDP + 25 tRNA(Tyr) + 48 tRNA(Ala) + 32 tRNA(Arg) + 52 tRNA(Asn) + 3 tRNA(Cys) + 38 tRNA(Gln) + 36 tRNA(Gly) + 23 tRNA(His) + 53 tRNA(Ile) + 104 tRNA(Leu) + 108 tRNA(Lys) + 20 tRNA(Met) + 34 tRNA(Phe) + 40 tRNA(Pro) + 108 tRNA(Ser) + 57 tRNA(Thr) + 5 tRNA(Trp) + 57 tRNA(Val) + 85 tRNA(Asp) + 72 tRNA (Glu) + PAS_chr3_0094_peptide  (cytoplasm)

17965. r_PAS_chr3_0110_peptide_translation
   2622 H2O + 1311 ATP + 1311 GTP + 19 L-Tyrosyl-tRNA(Tyr) + 35 L-Alanyl-tRNA(Ala) + 39 L-Arginyl-tRNA(Arg) + 30 L-Asparaginyl-tRNA(Asn) + 3 L-Cysteinyl-tRNA(Cys) + 23 L-Glutaminyl-tRNA(Gln) + 19 Glycyl-tRNA(Gly) + 7 L-Histidyl-tRNA(His) + 31 L-Isoleucyl-tRNA(Ile) + 33 L-Leucyl-tRNA(Leu) + 89 L-Lysine-tRNA (Lys) + 14 L-Methionyl-tRNA (Met) + 24 L-Phenylalanyl-tRNA(Phe) + 18 L-Prolyl-tRNA(Pro) + 64 L-Seryl-tRNA(Ser) + 27 L-Threonyl-tRNA(Thr) + 2 L-Tryptophanyl-tRNA(Trp) + 26 L-Valyl-tRNA(Val) + 73 L-Aspartyl-tRNA(Asp) + 79 L-Glutamyl-tRNA(Glu) => 2622 H+ + 2622 Phosphate + 1311 ADP + 1311 GDP + 19 tRNA(Tyr) + 35 tRNA(Ala) + 39 tRNA(Arg) + 30 tRNA(Asn) + 3 tRNA(Cys) + 23 tRNA(Gln) + 19 tRNA(Gly) + 7 tRNA(His) + 31 tRNA(Ile) + 33 tRNA(Leu) + 89 tRNA(Lys) + 14 tRNA(Met) + 24 tRNA(Phe) + 18 tRNA(Pro) + 64 tRNA(Ser) + 27 tRNA(Thr) + 2 tRNA(Trp) + 26 tRNA(Val) + 73 tRNA(Asp) + 79 tRNA (Glu) + PAS_chr3_0110_peptide  (cytoplasm)

17966. r_PAS_chr3_0117_peptide_translation
   5126 H2O + 2563 ATP + 2563 GTP + 52 L-Tyrosyl-tRNA(Tyr) + 58 L-Alanyl-tRNA(Ala) + 60 L-Arginyl-tRNA(Arg) + 65 L-Asparaginyl-tRNA(Asn) + 15 L-Cysteinyl-tRNA(Cys) + 58 L-Glutaminyl-tRNA(Gln) + 36 Glycyl-tRNA(Gly) + 22 L-Histidyl-tRNA(His) + 90 L-Isoleucyl-tRNA(Ile) + 140 L-Leucyl-tRNA(Leu) + 77 L-Lysine-tRNA (Lys) + 8 L-Methionyl-tRNA (Met) + 73 L-Phenylalanyl-tRNA(Phe) + 65 L-Prolyl-tRNA(Pro) + 115 L-Seryl-tRNA(Ser) + 75 L-Threonyl-tRNA(Thr) + 7 L-Tryptophanyl-tRNA(Trp) + 69 L-Valyl-tRNA(Val) + 93 L-Aspartyl-tRNA(Asp) + 103 L-Glutamyl-tRNA(Glu) => 5126 H+ + 5126 Phosphate + 2563 ADP + 2563 GDP + 52 tRNA(Tyr) + 58 tRNA(Ala) + 60 tRNA(Arg) + 65 tRNA(Asn) + 15 tRNA(Cys) + 58 tRNA(Gln) + 36 tRNA(Gly) + 22 tRNA(His) + 90 tRNA(Ile) + 140 tRNA(Leu) + 77 tRNA(Lys) + 8 tRNA(Met) + 73 tRNA(Phe) + 65 tRNA(Pro) + 115 tRNA(Ser) + 75 tRNA(Thr) + 7 tRNA(Trp) + 69 tRNA(Val) + 93 tRNA(Asp) + 103 tRNA (Glu) + PAS_chr3_0117_peptide  (cytoplasm)

17967. r_PAS_chr3_0131_peptide_translation
   762 H2O + 381 ATP + 381 GTP + 6 L-Tyrosyl-tRNA(Tyr) + 11 L-Alanyl-tRNA(Ala) + 15 L-Arginyl-tRNA(Arg) + 5 L-Asparaginyl-tRNA(Asn) + 5 L-Cysteinyl-tRNA(Cys) + 9 L-Glutaminyl-tRNA(Gln) + 7 Glycyl-tRNA(Gly) + 4 L-Histidyl-tRNA(His) + 14 L-Isoleucyl-tRNA(Ile) + 15 L-Leucyl-tRNA(Leu) + 22 L-Lysine-tRNA (Lys) + 5 L-Methionyl-tRNA (Met) + 7 L-Phenylalanyl-tRNA(Phe) + 12 L-Prolyl-tRNA(Pro) + 9 L-Seryl-tRNA(Ser) + 8 L-Threonyl-tRNA(Thr) + 17 L-Valyl-tRNA(Val) + 13 L-Aspartyl-tRNA(Asp) + 6 L-Glutamyl-tRNA(Glu) => 762 H+ + 762 Phosphate + 381 ADP + 381 GDP + 6 tRNA(Tyr) + 11 tRNA(Ala) + 15 tRNA(Arg) + 5 tRNA(Asn) + 5 tRNA(Cys) + 9 tRNA(Gln) + 7 tRNA(Gly) + 4 tRNA(His) + 14 tRNA(Ile) + 15 tRNA(Leu) + 22 tRNA(Lys) + 5 tRNA(Met) + 7 tRNA(Phe) + 12 tRNA(Pro) + 9 tRNA(Ser) + 8 tRNA(Thr) + 17 tRNA(Val) + 13 tRNA(Asp) + 6 tRNA (Glu) + PAS_chr3_0131_peptide  (cytoplasm)

17968. r_PAS_chr3_0160_peptide_translation
   1178 H2O + 589 ATP + 589 GTP + 8 L-Tyrosyl-tRNA(Tyr) + 19 L-Alanyl-tRNA(Ala) + 16 L-Arginyl-tRNA(Arg) + 17 L-Asparaginyl-tRNA(Asn) + 2 L-Cysteinyl-tRNA(Cys) + 11 L-Glutaminyl-tRNA(Gln) + 12 Glycyl-tRNA(Gly) + 10 L-Histidyl-tRNA(His) + 16 L-Isoleucyl-tRNA(Ile) + 33 L-Leucyl-tRNA(Leu) + 28 L-Lysine-tRNA (Lys) + 7 L-Methionyl-tRNA (Met) + 14 L-Phenylalanyl-tRNA(Phe) + 13 L-Prolyl-tRNA(Pro) + 16 L-Seryl-tRNA(Ser) + 11 L-Threonyl-tRNA(Thr) + 2 L-Tryptophanyl-tRNA(Trp) + 20 L-Valyl-tRNA(Val) + 16 L-Aspartyl-tRNA(Asp) + 23 L-Glutamyl-tRNA(Glu) => 1178 H+ + 1178 Phosphate + 589 ADP + 589 GDP + 8 tRNA(Tyr) + 19 tRNA(Ala) + 16 tRNA(Arg) + 17 tRNA(Asn) + 2 tRNA(Cys) + 11 tRNA(Gln) + 12 tRNA(Gly) + 10 tRNA(His) + 16 tRNA(Ile) + 33 tRNA(Leu) + 28 tRNA(Lys) + 7 tRNA(Met) + 14 tRNA(Phe) + 13 tRNA(Pro) + 16 tRNA(Ser) + 11 tRNA(Thr) + 2 tRNA(Trp) + 20 tRNA(Val) + 16 tRNA(Asp) + 23 tRNA (Glu) + PAS_chr3_0160_peptide  (cytoplasm)

17969. r_PAS_chr3_0194_peptide_translation
   430 H2O + 215 ATP + 215 GTP + 3 L-Tyrosyl-tRNA(Tyr) + 8 L-Alanyl-tRNA(Ala) + 7 L-Arginyl-tRNA(Arg) + L-Asparaginyl-tRNA(Asn) + 5 L-Cysteinyl-tRNA(Cys) + 11 L-Glutaminyl-tRNA(Gln) + 9 Glycyl-tRNA(Gly) + 4 L-Histidyl-tRNA(His) + L-Isoleucyl-tRNA(Ile) + 7 L-Leucyl-tRNA(Leu) + 22 L-Lysine-tRNA (Lys) + 2 L-Methionyl-tRNA (Met) + 5 L-Phenylalanyl-tRNA(Phe) + L-Prolyl-tRNA(Pro) + 2 L-Seryl-tRNA(Ser) + 8 L-Threonyl-tRNA(Thr) + 7 L-Valyl-tRNA(Val) + 2 L-Aspartyl-tRNA(Asp) + 2 L-Glutamyl-tRNA(Glu) => 430 H+ + 430 Phosphate + 215 ADP + 215 GDP + 3 tRNA(Tyr) + 8 tRNA(Ala) + 7 tRNA(Arg) + tRNA(Asn) + 5 tRNA(Cys) + 11 tRNA(Gln) + 9 tRNA(Gly) + 4 tRNA(His) + tRNA(Ile) + 7 tRNA(Leu) + 22 tRNA(Lys) + 2 tRNA(Met) + 5 tRNA(Phe) + tRNA(Pro) + 2 tRNA(Ser) + 8 tRNA(Thr) + 7 tRNA(Val) + 2 tRNA(Asp) + 2 tRNA (Glu) + PAS_chr3_0194_peptide  (cytoplasm)

17970. r_PAS_chr3_0202_peptide_translation
   1954 H2O + 977 ATP + 977 GTP + 16 L-Tyrosyl-tRNA(Tyr) + 30 L-Alanyl-tRNA(Ala) + 19 L-Arginyl-tRNA(Arg) + 28 L-Asparaginyl-tRNA(Asn) + 5 L-Cysteinyl-tRNA(Cys) + 24 L-Glutaminyl-tRNA(Gln) + 30 Glycyl-tRNA(Gly) + 10 L-Histidyl-tRNA(His) + 26 L-Isoleucyl-tRNA(Ile) + 49 L-Leucyl-tRNA(Leu) + 44 L-Lysine-tRNA (Lys) + 15 L-Methionyl-tRNA (Met) + 23 L-Phenylalanyl-tRNA(Phe) + 27 L-Prolyl-tRNA(Pro) + 31 L-Seryl-tRNA(Ser) + 24 L-Threonyl-tRNA(Thr) + 8 L-Tryptophanyl-tRNA(Trp) + 23 L-Valyl-tRNA(Val) + 26 L-Aspartyl-tRNA(Asp) + 30 L-Glutamyl-tRNA(Glu) => 1954 H+ + 1954 Phosphate + 977 ADP + 977 GDP + 16 tRNA(Tyr) + 30 tRNA(Ala) + 19 tRNA(Arg) + 28 tRNA(Asn) + 5 tRNA(Cys) + 24 tRNA(Gln) + 30 tRNA(Gly) + 10 tRNA(His) + 26 tRNA(Ile) + 49 tRNA(Leu) + 44 tRNA(Lys) + 15 tRNA(Met) + 23 tRNA(Phe) + 27 tRNA(Pro) + 31 tRNA(Ser) + 24 tRNA(Thr) + 8 tRNA(Trp) + 23 tRNA(Val) + 26 tRNA(Asp) + 30 tRNA (Glu) + PAS_chr3_0202_peptide  (cytoplasm)

17971. r_PAS_chr3_0207_peptide_translation
   2118 H2O + 1059 ATP + 1059 GTP + 14 L-Tyrosyl-tRNA(Tyr) + 30 L-Alanyl-tRNA(Ala) + 34 L-Arginyl-tRNA(Arg) + 33 L-Asparaginyl-tRNA(Asn) + 9 L-Cysteinyl-tRNA(Cys) + 21 L-Glutaminyl-tRNA(Gln) + 33 Glycyl-tRNA(Gly) + 7 L-Histidyl-tRNA(His) + 23 L-Isoleucyl-tRNA(Ile) + 42 L-Leucyl-tRNA(Leu) + 45 L-Lysine-tRNA (Lys) + 8 L-Methionyl-tRNA (Met) + 21 L-Phenylalanyl-tRNA(Phe) + 16 L-Prolyl-tRNA(Pro) + 50 L-Seryl-tRNA(Ser) + 28 L-Threonyl-tRNA(Thr) + 9 L-Tryptophanyl-tRNA(Trp) + 32 L-Valyl-tRNA(Val) + 34 L-Aspartyl-tRNA(Asp) + 40 L-Glutamyl-tRNA(Glu) => 2118 H+ + 2118 Phosphate + 1059 ADP + 1059 GDP + 14 tRNA(Tyr) + 30 tRNA(Ala) + 34 tRNA(Arg) + 33 tRNA(Asn) + 9 tRNA(Cys) + 21 tRNA(Gln) + 33 tRNA(Gly) + 7 tRNA(His) + 23 tRNA(Ile) + 42 tRNA(Leu) + 45 tRNA(Lys) + 8 tRNA(Met) + 21 tRNA(Phe) + 16 tRNA(Pro) + 50 tRNA(Ser) + 28 tRNA(Thr) + 9 tRNA(Trp) + 32 tRNA(Val) + 34 tRNA(Asp) + 40 tRNA (Glu) + PAS_chr3_0207_peptide  (cytoplasm)

17972. r_PAS_chr3_0212_peptide_translation
   2618 H2O + 1309 ATP + 1309 GTP + 11 L-Tyrosyl-tRNA(Tyr) + 49 L-Alanyl-tRNA(Ala) + 50 L-Arginyl-tRNA(Arg) + 26 L-Asparaginyl-tRNA(Asn) + 2 L-Cysteinyl-tRNA(Cys) + 21 L-Glutaminyl-tRNA(Gln) + 37 Glycyl-tRNA(Gly) + 12 L-Histidyl-tRNA(His) + 28 L-Isoleucyl-tRNA(Ile) + 54 L-Leucyl-tRNA(Leu) + 78 L-Lysine-tRNA (Lys) + 10 L-Methionyl-tRNA (Met) + 27 L-Phenylalanyl-tRNA(Phe) + 21 L-Prolyl-tRNA(Pro) + 40 L-Seryl-tRNA(Ser) + 23 L-Threonyl-tRNA(Thr) + 2 L-Tryptophanyl-tRNA(Trp) + 40 L-Valyl-tRNA(Val) + 48 L-Aspartyl-tRNA(Asp) + 75 L-Glutamyl-tRNA(Glu) => 2618 H+ + 2618 Phosphate + 1309 ADP + 1309 GDP + 11 tRNA(Tyr) + 49 tRNA(Ala) + 50 tRNA(Arg) + 26 tRNA(Asn) + 2 tRNA(Cys) + 21 tRNA(Gln) + 37 tRNA(Gly) + 12 tRNA(His) + 28 tRNA(Ile) + 54 tRNA(Leu) + 78 tRNA(Lys) + 10 tRNA(Met) + 27 tRNA(Phe) + 21 tRNA(Pro) + 40 tRNA(Ser) + 23 tRNA(Thr) + 2 tRNA(Trp) + 40 tRNA(Val) + 48 tRNA(Asp) + 75 tRNA (Glu) + PAS_chr3_0212_peptide  (cytoplasm)

17973. r_PAS_chr3_0223_peptide_translation
   1886 H2O + 943 ATP + 943 GTP + 22 L-Tyrosyl-tRNA(Tyr) + 32 L-Alanyl-tRNA(Ala) + 30 L-Arginyl-tRNA(Arg) + 24 L-Asparaginyl-tRNA(Asn) + 2 L-Cysteinyl-tRNA(Cys) + 14 L-Glutaminyl-tRNA(Gln) + 13 Glycyl-tRNA(Gly) + 12 L-Histidyl-tRNA(His) + 36 L-Isoleucyl-tRNA(Ile) + 63 L-Leucyl-tRNA(Leu) + 29 L-Lysine-tRNA (Lys) + 7 L-Methionyl-tRNA (Met) + 16 L-Phenylalanyl-tRNA(Phe) + 15 L-Prolyl-tRNA(Pro) + 37 L-Seryl-tRNA(Ser) + 27 L-Threonyl-tRNA(Thr) + L-Tryptophanyl-tRNA(Trp) + 27 L-Valyl-tRNA(Val) + 30 L-Aspartyl-tRNA(Asp) + 34 L-Glutamyl-tRNA(Glu) => 1886 H+ + 1886 Phosphate + 943 ADP + 943 GDP + 22 tRNA(Tyr) + 32 tRNA(Ala) + 30 tRNA(Arg) + 24 tRNA(Asn) + 2 tRNA(Cys) + 14 tRNA(Gln) + 13 tRNA(Gly) + 12 tRNA(His) + 36 tRNA(Ile) + 63 tRNA(Leu) + 29 tRNA(Lys) + 7 tRNA(Met) + 16 tRNA(Phe) + 15 tRNA(Pro) + 37 tRNA(Ser) + 27 tRNA(Thr) + tRNA(Trp) + 27 tRNA(Val) + 30 tRNA(Asp) + 34 tRNA (Glu) + PAS_chr3_0223_peptide  (cytoplasm)

17974. r_PAS_chr3_0240_peptide_translation
   1842 H2O + 921 ATP + 921 GTP + 15 L-Tyrosyl-tRNA(Tyr) + 20 L-Alanyl-tRNA(Ala) + 35 L-Arginyl-tRNA(Arg) + 23 L-Asparaginyl-tRNA(Asn) + 4 L-Cysteinyl-tRNA(Cys) + 12 L-Glutaminyl-tRNA(Gln) + 24 Glycyl-tRNA(Gly) + 17 L-Histidyl-tRNA(His) + 25 L-Isoleucyl-tRNA(Ile) + 29 L-Leucyl-tRNA(Leu) + 39 L-Lysine-tRNA (Lys) + 12 L-Methionyl-tRNA (Met) + 14 L-Phenylalanyl-tRNA(Phe) + 14 L-Prolyl-tRNA(Pro) + 50 L-Seryl-tRNA(Ser) + 32 L-Threonyl-tRNA(Thr) + 7 L-Tryptophanyl-tRNA(Trp) + 35 L-Valyl-tRNA(Val) + 28 L-Aspartyl-tRNA(Asp) + 25 L-Glutamyl-tRNA(Glu) => 1842 H+ + 1842 Phosphate + 921 ADP + 921 GDP + 15 tRNA(Tyr) + 20 tRNA(Ala) + 35 tRNA(Arg) + 23 tRNA(Asn) + 4 tRNA(Cys) + 12 tRNA(Gln) + 24 tRNA(Gly) + 17 tRNA(His) + 25 tRNA(Ile) + 29 tRNA(Leu) + 39 tRNA(Lys) + 12 tRNA(Met) + 14 tRNA(Phe) + 14 tRNA(Pro) + 50 tRNA(Ser) + 32 tRNA(Thr) + 7 tRNA(Trp) + 35 tRNA(Val) + 28 tRNA(Asp) + 25 tRNA (Glu) + PAS_chr3_0240_peptide  (cytoplasm)

17975. r_PAS_chr3_0268_peptide_translation
   1478 H2O + 739 ATP + 739 GTP + 10 L-Tyrosyl-tRNA(Tyr) + 13 L-Alanyl-tRNA(Ala) + 18 L-Arginyl-tRNA(Arg) + 14 L-Asparaginyl-tRNA(Asn) + 6 L-Cysteinyl-tRNA(Cys) + 6 L-Glutaminyl-tRNA(Gln) + 32 Glycyl-tRNA(Gly) + 7 L-Histidyl-tRNA(His) + 35 L-Isoleucyl-tRNA(Ile) + 36 L-Leucyl-tRNA(Leu) + 28 L-Lysine-tRNA (Lys) + 6 L-Methionyl-tRNA (Met) + 17 L-Phenylalanyl-tRNA(Phe) + 16 L-Prolyl-tRNA(Pro) + 29 L-Seryl-tRNA(Ser) + 25 L-Threonyl-tRNA(Thr) + 3 L-Tryptophanyl-tRNA(Trp) + 28 L-Valyl-tRNA(Val) + 13 L-Aspartyl-tRNA(Asp) + 27 L-Glutamyl-tRNA(Glu) => 1478 H+ + 1478 Phosphate + 739 ADP + 739 GDP + 10 tRNA(Tyr) + 13 tRNA(Ala) + 18 tRNA(Arg) + 14 tRNA(Asn) + 6 tRNA(Cys) + 6 tRNA(Gln) + 32 tRNA(Gly) + 7 tRNA(His) + 35 tRNA(Ile) + 36 tRNA(Leu) + 28 tRNA(Lys) + 6 tRNA(Met) + 17 tRNA(Phe) + 16 tRNA(Pro) + 29 tRNA(Ser) + 25 tRNA(Thr) + 3 tRNA(Trp) + 28 tRNA(Val) + 13 tRNA(Asp) + 27 tRNA (Glu) + PAS_chr3_0268_peptide  (cytoplasm)

17976. r_PAS_chr3_0290_peptide_translation
   1138 H2O + 569 ATP + 569 GTP + 4 L-Tyrosyl-tRNA(Tyr) + 16 L-Alanyl-tRNA(Ala) + 20 L-Arginyl-tRNA(Arg) + 10 L-Asparaginyl-tRNA(Asn) + 9 L-Glutaminyl-tRNA(Gln) + 20 Glycyl-tRNA(Gly) + 5 L-Histidyl-tRNA(His) + 13 L-Isoleucyl-tRNA(Ile) + 35 L-Leucyl-tRNA(Leu) + 15 L-Lysine-tRNA (Lys) + 7 L-Methionyl-tRNA (Met) + 13 L-Phenylalanyl-tRNA(Phe) + 12 L-Prolyl-tRNA(Pro) + 36 L-Seryl-tRNA(Ser) + 24 L-Threonyl-tRNA(Thr) + 3 L-Tryptophanyl-tRNA(Trp) + 20 L-Valyl-tRNA(Val) + 10 L-Aspartyl-tRNA(Asp) + 12 L-Glutamyl-tRNA(Glu) => 1138 H+ + 1138 Phosphate + 569 ADP + 569 GDP + 4 tRNA(Tyr) + 16 tRNA(Ala) + 20 tRNA(Arg) + 10 tRNA(Asn) + 9 tRNA(Gln) + 20 tRNA(Gly) + 5 tRNA(His) + 13 tRNA(Ile) + 35 tRNA(Leu) + 15 tRNA(Lys) + 7 tRNA(Met) + 13 tRNA(Phe) + 12 tRNA(Pro) + 36 tRNA(Ser) + 24 tRNA(Thr) + 3 tRNA(Trp) + 20 tRNA(Val) + 10 tRNA(Asp) + 12 tRNA (Glu) + PAS_chr3_0290_peptide  (cytoplasm)

17977. r_PAS_chr3_0335_peptide_translation
   374 H2O + 187 ATP + 187 GTP + 4 L-Tyrosyl-tRNA(Tyr) + 13 L-Alanyl-tRNA(Ala) + 8 L-Arginyl-tRNA(Arg) + 5 L-Cysteinyl-tRNA(Cys) + 4 L-Glutaminyl-tRNA(Gln) + 8 Glycyl-tRNA(Gly) + L-Histidyl-tRNA(His) + 3 L-Isoleucyl-tRNA(Ile) + 3 L-Leucyl-tRNA(Leu) + 14 L-Lysine-tRNA (Lys) + 3 L-Methionyl-tRNA (Met) + L-Phenylalanyl-tRNA(Phe) + 6 L-Seryl-tRNA(Ser) + 9 L-Threonyl-tRNA(Thr) + L-Tryptophanyl-tRNA(Trp) + 6 L-Valyl-tRNA(Val) + L-Aspartyl-tRNA(Asp) + 3 L-Glutamyl-tRNA(Glu) => 374 H+ + 374 Phosphate + 187 ADP + 187 GDP + 4 tRNA(Tyr) + 13 tRNA(Ala) + 8 tRNA(Arg) + 5 tRNA(Cys) + 4 tRNA(Gln) + 8 tRNA(Gly) + tRNA(His) + 3 tRNA(Ile) + 3 tRNA(Leu) + 14 tRNA(Lys) + 3 tRNA(Met) + tRNA(Phe) + 6 tRNA(Ser) + 9 tRNA(Thr) + tRNA(Trp) + 6 tRNA(Val) + tRNA(Asp) + 3 tRNA (Glu) + PAS_chr3_0335_peptide  (cytoplasm)

17978. r_PAS_chr3_0344_peptide_translation
   5086 H2O + 2543 ATP + 2543 GTP + 36 L-Tyrosyl-tRNA(Tyr) + 61 L-Alanyl-tRNA(Ala) + 80 L-Arginyl-tRNA(Arg) + 65 L-Asparaginyl-tRNA(Asn) + 10 L-Cysteinyl-tRNA(Cys) + 55 L-Glutaminyl-tRNA(Gln) + 71 Glycyl-tRNA(Gly) + 21 L-Histidyl-tRNA(His) + 85 L-Isoleucyl-tRNA(Ile) + 90 L-Leucyl-tRNA(Leu) + 96 L-Lysine-tRNA (Lys) + 26 L-Methionyl-tRNA (Met) + 50 L-Phenylalanyl-tRNA(Phe) + 62 L-Prolyl-tRNA(Pro) + 106 L-Seryl-tRNA(Ser) + 55 L-Threonyl-tRNA(Thr) + 7 L-Tryptophanyl-tRNA(Trp) + 75 L-Valyl-tRNA(Val) + 99 L-Aspartyl-tRNA(Asp) + 121 L-Glutamyl-tRNA(Glu) => 5086 H+ + 5086 Phosphate + 2543 ADP + 2543 GDP + 36 tRNA(Tyr) + 61 tRNA(Ala) + 80 tRNA(Arg) + 65 tRNA(Asn) + 10 tRNA(Cys) + 55 tRNA(Gln) + 71 tRNA(Gly) + 21 tRNA(His) + 85 tRNA(Ile) + 90 tRNA(Leu) + 96 tRNA(Lys) + 26 tRNA(Met) + 50 tRNA(Phe) + 62 tRNA(Pro) + 106 tRNA(Ser) + 55 tRNA(Thr) + 7 tRNA(Trp) + 75 tRNA(Val) + 99 tRNA(Asp) + 121 tRNA (Glu) + PAS_chr3_0344_peptide  (cytoplasm)

17979. r_PAS_chr3_0432_peptide_translation
   5810 H2O + 2905 ATP + 2905 GTP + 52 L-Tyrosyl-tRNA(Tyr) + 73 L-Alanyl-tRNA(Ala) + 70 L-Arginyl-tRNA(Arg) + 74 L-Asparaginyl-tRNA(Asn) + 7 L-Cysteinyl-tRNA(Cys) + 73 L-Glutaminyl-tRNA(Gln) + 83 Glycyl-tRNA(Gly) + 31 L-Histidyl-tRNA(His) + 94 L-Isoleucyl-tRNA(Ile) + 127 L-Leucyl-tRNA(Leu) + 110 L-Lysine-tRNA (Lys) + 22 L-Methionyl-tRNA (Met) + 73 L-Phenylalanyl-tRNA(Phe) + 74 L-Prolyl-tRNA(Pro) + 105 L-Seryl-tRNA(Ser) + 78 L-Threonyl-tRNA(Thr) + 13 L-Tryptophanyl-tRNA(Trp) + 103 L-Valyl-tRNA(Val) + 77 L-Aspartyl-tRNA(Asp) + 113 L-Glutamyl-tRNA(Glu) => 5810 H+ + 5810 Phosphate + 2905 ADP + 2905 GDP + 52 tRNA(Tyr) + 73 tRNA(Ala) + 70 tRNA(Arg) + 74 tRNA(Asn) + 7 tRNA(Cys) + 73 tRNA(Gln) + 83 tRNA(Gly) + 31 tRNA(His) + 94 tRNA(Ile) + 127 tRNA(Leu) + 110 tRNA(Lys) + 22 tRNA(Met) + 73 tRNA(Phe) + 74 tRNA(Pro) + 105 tRNA(Ser) + 78 tRNA(Thr) + 13 tRNA(Trp) + 103 tRNA(Val) + 77 tRNA(Asp) + 113 tRNA (Glu) + PAS_chr3_0432_peptide  (cytoplasm)

17980. r_PAS_chr3_0450_peptide_translation
   1018 H2O + 509 ATP + 509 GTP + 8 L-Tyrosyl-tRNA(Tyr) + 25 L-Alanyl-tRNA(Ala) + 13 L-Arginyl-tRNA(Arg) + 11 L-Asparaginyl-tRNA(Asn) + L-Cysteinyl-tRNA(Cys) + 12 L-Glutaminyl-tRNA(Gln) + 16 Glycyl-tRNA(Gly) + 3 L-Histidyl-tRNA(His) + 17 L-Isoleucyl-tRNA(Ile) + 22 L-Leucyl-tRNA(Leu) + 20 L-Lysine-tRNA (Lys) + 3 L-Methionyl-tRNA (Met) + 6 L-Phenylalanyl-tRNA(Phe) + 8 L-Prolyl-tRNA(Pro) + 16 L-Seryl-tRNA(Ser) + 14 L-Threonyl-tRNA(Thr) + L-Tryptophanyl-tRNA(Trp) + 24 L-Valyl-tRNA(Val) + 14 L-Aspartyl-tRNA(Asp) + 20 L-Glutamyl-tRNA(Glu) => 1018 H+ + 1018 Phosphate + 509 ADP + 509 GDP + 8 tRNA(Tyr) + 25 tRNA(Ala) + 13 tRNA(Arg) + 11 tRNA(Asn) + tRNA(Cys) + 12 tRNA(Gln) + 16 tRNA(Gly) + 3 tRNA(His) + 17 tRNA(Ile) + 22 tRNA(Leu) + 20 tRNA(Lys) + 3 tRNA(Met) + 6 tRNA(Phe) + 8 tRNA(Pro) + 16 tRNA(Ser) + 14 tRNA(Thr) + tRNA(Trp) + 24 tRNA(Val) + 14 tRNA(Asp) + 20 tRNA (Glu) + PAS_chr3_0450_peptide  (cytoplasm)

17981. r_PAS_chr3_0457_peptide_translation
   1610 H2O + 805 ATP + 805 GTP + 22 L-Tyrosyl-tRNA(Tyr) + 29 L-Alanyl-tRNA(Ala) + 10 L-Arginyl-tRNA(Arg) + 22 L-Asparaginyl-tRNA(Asn) + 4 L-Cysteinyl-tRNA(Cys) + 14 L-Glutaminyl-tRNA(Gln) + 22 Glycyl-tRNA(Gly) + 7 L-Histidyl-tRNA(His) + 27 L-Isoleucyl-tRNA(Ile) + 53 L-Leucyl-tRNA(Leu) + 38 L-Lysine-tRNA (Lys) + 5 L-Methionyl-tRNA (Met) + 14 L-Phenylalanyl-tRNA(Phe) + 11 L-Prolyl-tRNA(Pro) + 25 L-Seryl-tRNA(Ser) + 18 L-Threonyl-tRNA(Thr) + 3 L-Tryptophanyl-tRNA(Trp) + 18 L-Valyl-tRNA(Val) + 31 L-Aspartyl-tRNA(Asp) + 29 L-Glutamyl-tRNA(Glu) => 1610 H+ + 1610 Phosphate + 805 ADP + 805 GDP + 22 tRNA(Tyr) + 29 tRNA(Ala) + 10 tRNA(Arg) + 22 tRNA(Asn) + 4 tRNA(Cys) + 14 tRNA(Gln) + 22 tRNA(Gly) + 7 tRNA(His) + 27 tRNA(Ile) + 53 tRNA(Leu) + 38 tRNA(Lys) + 5 tRNA(Met) + 14 tRNA(Phe) + 11 tRNA(Pro) + 25 tRNA(Ser) + 18 tRNA(Thr) + 3 tRNA(Trp) + 18 tRNA(Val) + 31 tRNA(Asp) + 29 tRNA (Glu) + PAS_chr3_0457_peptide  (cytoplasm)

17982. r_PAS_chr3_0549_peptide_translation
   1330 H2O + 665 ATP + 665 GTP + 23 L-Tyrosyl-tRNA(Tyr) + 15 L-Alanyl-tRNA(Ala) + 19 L-Arginyl-tRNA(Arg) + 12 L-Asparaginyl-tRNA(Asn) + 2 L-Cysteinyl-tRNA(Cys) + 7 L-Glutaminyl-tRNA(Gln) + 13 Glycyl-tRNA(Gly) + 10 L-Histidyl-tRNA(His) + 17 L-Isoleucyl-tRNA(Ile) + 34 L-Leucyl-tRNA(Leu) + 29 L-Lysine-tRNA (Lys) + 10 L-Methionyl-tRNA (Met) + 16 L-Phenylalanyl-tRNA(Phe) + 15 L-Prolyl-tRNA(Pro) + 19 L-Seryl-tRNA(Ser) + 13 L-Threonyl-tRNA(Thr) + 4 L-Tryptophanyl-tRNA(Trp) + 25 L-Valyl-tRNA(Val) + 25 L-Aspartyl-tRNA(Asp) + 24 L-Glutamyl-tRNA(Glu) => 1330 H+ + 1330 Phosphate + 665 ADP + 665 GDP + 23 tRNA(Tyr) + 15 tRNA(Ala) + 19 tRNA(Arg) + 12 tRNA(Asn) + 2 tRNA(Cys) + 7 tRNA(Gln) + 13 tRNA(Gly) + 10 tRNA(His) + 17 tRNA(Ile) + 34 tRNA(Leu) + 29 tRNA(Lys) + 10 tRNA(Met) + 16 tRNA(Phe) + 15 tRNA(Pro) + 19 tRNA(Ser) + 13 tRNA(Thr) + 4 tRNA(Trp) + 25 tRNA(Val) + 25 tRNA(Asp) + 24 tRNA (Glu) + PAS_chr3_0549_peptide  (cytoplasm)

17983. r_PAS_chr3_0573_peptide_translation
   2314 H2O + 1157 ATP + 1157 GTP + 19 L-Tyrosyl-tRNA(Tyr) + 47 L-Alanyl-tRNA(Ala) + 29 L-Arginyl-tRNA(Arg) + 26 L-Asparaginyl-tRNA(Asn) + 29 L-Glutaminyl-tRNA(Gln) + 29 Glycyl-tRNA(Gly) + 5 L-Histidyl-tRNA(His) + 21 L-Isoleucyl-tRNA(Ile) + 48 L-Leucyl-tRNA(Leu) + 63 L-Lysine-tRNA (Lys) + 11 L-Methionyl-tRNA (Met) + 16 L-Phenylalanyl-tRNA(Phe) + 12 L-Prolyl-tRNA(Pro) + 42 L-Seryl-tRNA(Ser) + 22 L-Threonyl-tRNA(Thr) + 3 L-Tryptophanyl-tRNA(Trp) + 23 L-Valyl-tRNA(Val) + 56 L-Aspartyl-tRNA(Asp) + 77 L-Glutamyl-tRNA(Glu) => 2314 H+ + 2314 Phosphate + 1157 ADP + 1157 GDP + 19 tRNA(Tyr) + 47 tRNA(Ala) + 29 tRNA(Arg) + 26 tRNA(Asn) + 29 tRNA(Gln) + 29 tRNA(Gly) + 5 tRNA(His) + 21 tRNA(Ile) + 48 tRNA(Leu) + 63 tRNA(Lys) + 11 tRNA(Met) + 16 tRNA(Phe) + 12 tRNA(Pro) + 42 tRNA(Ser) + 22 tRNA(Thr) + 3 tRNA(Trp) + 23 tRNA(Val) + 56 tRNA(Asp) + 77 tRNA (Glu) + PAS_chr3_0573_peptide  (cytoplasm)

17984. r_PAS_chr3_0596_peptide_translation
   354 H2O + 177 ATP + 177 GTP + 3 L-Tyrosyl-tRNA(Tyr) + 9 L-Alanyl-tRNA(Ala) + 8 L-Arginyl-tRNA(Arg) + 8 L-Asparaginyl-tRNA(Asn) + L-Cysteinyl-tRNA(Cys) + 3 L-Glutaminyl-tRNA(Gln) + 6 Glycyl-tRNA(Gly) + L-Histidyl-tRNA(His) + 5 L-Isoleucyl-tRNA(Ile) + 7 L-Leucyl-tRNA(Leu) + 4 L-Lysine-tRNA (Lys) + 2 L-Methionyl-tRNA (Met) + L-Phenylalanyl-tRNA(Phe) + L-Prolyl-tRNA(Pro) + 7 L-Seryl-tRNA(Ser) + 3 L-Threonyl-tRNA(Thr) + L-Tryptophanyl-tRNA(Trp) + 6 L-Valyl-tRNA(Val) + 6 L-Aspartyl-tRNA(Asp) + 6 L-Glutamyl-tRNA(Glu) => 354 H+ + 354 Phosphate + 177 ADP + 177 GDP + 3 tRNA(Tyr) + 9 tRNA(Ala) + 8 tRNA(Arg) + 8 tRNA(Asn) + tRNA(Cys) + 3 tRNA(Gln) + 6 tRNA(Gly) + tRNA(His) + 5 tRNA(Ile) + 7 tRNA(Leu) + 4 tRNA(Lys) + 2 tRNA(Met) + tRNA(Phe) + tRNA(Pro) + 7 tRNA(Ser) + 3 tRNA(Thr) + tRNA(Trp) + 6 tRNA(Val) + 6 tRNA(Asp) + 6 tRNA (Glu) + PAS_chr3_0596_peptide  (cytoplasm)

17985. r_PAS_chr3_0672_peptide_translation
   3322 H2O + 1661 ATP + 1661 GTP + 20 L-Tyrosyl-tRNA(Tyr) + 46 L-Alanyl-tRNA(Ala) + 45 L-Arginyl-tRNA(Arg) + 40 L-Asparaginyl-tRNA(Asn) + 7 L-Cysteinyl-tRNA(Cys) + 32 L-Glutaminyl-tRNA(Gln) + 40 Glycyl-tRNA(Gly) + 11 L-Histidyl-tRNA(His) + 58 L-Isoleucyl-tRNA(Ile) + 90 L-Leucyl-tRNA(Leu) + 68 L-Lysine-tRNA (Lys) + 20 L-Methionyl-tRNA (Met) + 27 L-Phenylalanyl-tRNA(Phe) + 41 L-Prolyl-tRNA(Pro) + 60 L-Seryl-tRNA(Ser) + 45 L-Threonyl-tRNA(Thr) + 5 L-Tryptophanyl-tRNA(Trp) + 61 L-Valyl-tRNA(Val) + 50 L-Aspartyl-tRNA(Asp) + 64 L-Glutamyl-tRNA(Glu) => 3322 H+ + 3322 Phosphate + 1661 ADP + 1661 GDP + 20 tRNA(Tyr) + 46 tRNA(Ala) + 45 tRNA(Arg) + 40 tRNA(Asn) + 7 tRNA(Cys) + 32 tRNA(Gln) + 40 tRNA(Gly) + 11 tRNA(His) + 58 tRNA(Ile) + 90 tRNA(Leu) + 68 tRNA(Lys) + 20 tRNA(Met) + 27 tRNA(Phe) + 41 tRNA(Pro) + 60 tRNA(Ser) + 45 tRNA(Thr) + 5 tRNA(Trp) + 61 tRNA(Val) + 50 tRNA(Asp) + 64 tRNA (Glu) + PAS_chr3_0672_peptide  (cytoplasm)

17986. r_PAS_chr3_0681_peptide_translation
   858 H2O + 429 ATP + 429 GTP + 9 L-Tyrosyl-tRNA(Tyr) + 10 L-Alanyl-tRNA(Ala) + 9 L-Arginyl-tRNA(Arg) + 10 L-Asparaginyl-tRNA(Asn) + 5 L-Cysteinyl-tRNA(Cys) + 9 L-Glutaminyl-tRNA(Gln) + 7 Glycyl-tRNA(Gly) + 9 L-Histidyl-tRNA(His) + 17 L-Isoleucyl-tRNA(Ile) + 19 L-Leucyl-tRNA(Leu) + 13 L-Lysine-tRNA (Lys) + 8 L-Methionyl-tRNA (Met) + 7 L-Phenylalanyl-tRNA(Phe) + 9 L-Prolyl-tRNA(Pro) + 17 L-Seryl-tRNA(Ser) + 13 L-Threonyl-tRNA(Thr) + 3 L-Tryptophanyl-tRNA(Trp) + 14 L-Valyl-tRNA(Val) + 11 L-Aspartyl-tRNA(Asp) + 15 L-Glutamyl-tRNA(Glu) => 858 H+ + 858 Phosphate + 429 ADP + 429 GDP + 9 tRNA(Tyr) + 10 tRNA(Ala) + 9 tRNA(Arg) + 10 tRNA(Asn) + 5 tRNA(Cys) + 9 tRNA(Gln) + 7 tRNA(Gly) + 9 tRNA(His) + 17 tRNA(Ile) + 19 tRNA(Leu) + 13 tRNA(Lys) + 8 tRNA(Met) + 7 tRNA(Phe) + 9 tRNA(Pro) + 17 tRNA(Ser) + 13 tRNA(Thr) + 3 tRNA(Trp) + 14 tRNA(Val) + 11 tRNA(Asp) + 15 tRNA (Glu) + PAS_chr3_0681_peptide  (cytoplasm)

17987. r_PAS_chr3_0683_peptide_translation
   1170 H2O + 585 ATP + 585 GTP + 7 L-Tyrosyl-tRNA(Tyr) + 21 L-Alanyl-tRNA(Ala) + 20 L-Arginyl-tRNA(Arg) + 13 L-Asparaginyl-tRNA(Asn) + 5 L-Cysteinyl-tRNA(Cys) + 16 L-Glutaminyl-tRNA(Gln) + 18 Glycyl-tRNA(Gly) + 8 L-Histidyl-tRNA(His) + 10 L-Isoleucyl-tRNA(Ile) + 19 L-Leucyl-tRNA(Leu) + 37 L-Lysine-tRNA (Lys) + 9 L-Methionyl-tRNA (Met) + 5 L-Phenylalanyl-tRNA(Phe) + 16 L-Prolyl-tRNA(Pro) + 18 L-Seryl-tRNA(Ser) + 10 L-Threonyl-tRNA(Thr) + 17 L-Valyl-tRNA(Val) + 15 L-Aspartyl-tRNA(Asp) + 28 L-Glutamyl-tRNA(Glu) => 1170 H+ + 1170 Phosphate + 585 ADP + 585 GDP + 7 tRNA(Tyr) + 21 tRNA(Ala) + 20 tRNA(Arg) + 13 tRNA(Asn) + 5 tRNA(Cys) + 16 tRNA(Gln) + 18 tRNA(Gly) + 8 tRNA(His) + 10 tRNA(Ile) + 19 tRNA(Leu) + 37 tRNA(Lys) + 9 tRNA(Met) + 5 tRNA(Phe) + 16 tRNA(Pro) + 18 tRNA(Ser) + 10 tRNA(Thr) + 17 tRNA(Val) + 15 tRNA(Asp) + 28 tRNA (Glu) + PAS_chr3_0683_peptide  (cytoplasm)

17988. r_PAS_chr3_0684_peptide_translation
   2666 H2O + 1333 ATP + 1333 GTP + 15 L-Tyrosyl-tRNA(Tyr) + 41 L-Alanyl-tRNA(Ala) + 45 L-Arginyl-tRNA(Arg) + 37 L-Asparaginyl-tRNA(Asn) + 6 L-Cysteinyl-tRNA(Cys) + 29 L-Glutaminyl-tRNA(Gln) + 21 Glycyl-tRNA(Gly) + 12 L-Histidyl-tRNA(His) + 31 L-Isoleucyl-tRNA(Ile) + 79 L-Leucyl-tRNA(Leu) + 58 L-Lysine-tRNA (Lys) + 15 L-Methionyl-tRNA (Met) + 20 L-Phenylalanyl-tRNA(Phe) + 22 L-Prolyl-tRNA(Pro) + 54 L-Seryl-tRNA(Ser) + 43 L-Threonyl-tRNA(Thr) + 2 L-Tryptophanyl-tRNA(Trp) + 41 L-Valyl-tRNA(Val) + 39 L-Aspartyl-tRNA(Asp) + 56 L-Glutamyl-tRNA(Glu) => 2666 H+ + 2666 Phosphate + 1333 ADP + 1333 GDP + 15 tRNA(Tyr) + 41 tRNA(Ala) + 45 tRNA(Arg) + 37 tRNA(Asn) + 6 tRNA(Cys) + 29 tRNA(Gln) + 21 tRNA(Gly) + 12 tRNA(His) + 31 tRNA(Ile) + 79 tRNA(Leu) + 58 tRNA(Lys) + 15 tRNA(Met) + 20 tRNA(Phe) + 22 tRNA(Pro) + 54 tRNA(Ser) + 43 tRNA(Thr) + 2 tRNA(Trp) + 41 tRNA(Val) + 39 tRNA(Asp) + 56 tRNA (Glu) + PAS_chr3_0684_peptide  (cytoplasm)

17989. r_PAS_chr3_0699_peptide_translation
   1034 H2O + 517 ATP + 517 GTP + 11 L-Tyrosyl-tRNA(Tyr) + 20 L-Alanyl-tRNA(Ala) + 13 L-Arginyl-tRNA(Arg) + 11 L-Asparaginyl-tRNA(Asn) + 3 L-Cysteinyl-tRNA(Cys) + 11 L-Glutaminyl-tRNA(Gln) + 24 Glycyl-tRNA(Gly) + 5 L-Histidyl-tRNA(His) + 21 L-Isoleucyl-tRNA(Ile) + 14 L-Leucyl-tRNA(Leu) + 15 L-Lysine-tRNA (Lys) + 3 L-Methionyl-tRNA (Met) + 8 L-Phenylalanyl-tRNA(Phe) + 8 L-Prolyl-tRNA(Pro) + 17 L-Seryl-tRNA(Ser) + 7 L-Threonyl-tRNA(Thr) + 2 L-Tryptophanyl-tRNA(Trp) + 21 L-Valyl-tRNA(Val) + 21 L-Aspartyl-tRNA(Asp) + 23 L-Glutamyl-tRNA(Glu) => 1034 H+ + 1034 Phosphate + 517 ADP + 517 GDP + 11 tRNA(Tyr) + 20 tRNA(Ala) + 13 tRNA(Arg) + 11 tRNA(Asn) + 3 tRNA(Cys) + 11 tRNA(Gln) + 24 tRNA(Gly) + 5 tRNA(His) + 21 tRNA(Ile) + 14 tRNA(Leu) + 15 tRNA(Lys) + 3 tRNA(Met) + 8 tRNA(Phe) + 8 tRNA(Pro) + 17 tRNA(Ser) + 7 tRNA(Thr) + 2 tRNA(Trp) + 21 tRNA(Val) + 21 tRNA(Asp) + 23 tRNA (Glu) + PAS_chr3_0699_peptide  (cytoplasm)

17990. r_PAS_chr3_0710_peptide_translation
   594 H2O + 297 ATP + 297 GTP + 7 L-Tyrosyl-tRNA(Tyr) + 11 L-Alanyl-tRNA(Ala) + 3 L-Arginyl-tRNA(Arg) + 5 L-Asparaginyl-tRNA(Asn) + 3 L-Cysteinyl-tRNA(Cys) + 3 L-Glutaminyl-tRNA(Gln) + 7 Glycyl-tRNA(Gly) + 4 L-Histidyl-tRNA(His) + 13 L-Isoleucyl-tRNA(Ile) + 12 L-Leucyl-tRNA(Leu) + 12 L-Lysine-tRNA (Lys) + 3 L-Methionyl-tRNA (Met) + 5 L-Phenylalanyl-tRNA(Phe) + 15 L-Prolyl-tRNA(Pro) + 13 L-Seryl-tRNA(Ser) + 8 L-Threonyl-tRNA(Thr) + 3 L-Tryptophanyl-tRNA(Trp) + 5 L-Valyl-tRNA(Val) + 12 L-Aspartyl-tRNA(Asp) + 4 L-Glutamyl-tRNA(Glu) => 594 H+ + 594 Phosphate + 297 ADP + 297 GDP + 7 tRNA(Tyr) + 11 tRNA(Ala) + 3 tRNA(Arg) + 5 tRNA(Asn) + 3 tRNA(Cys) + 3 tRNA(Gln) + 7 tRNA(Gly) + 4 tRNA(His) + 13 tRNA(Ile) + 12 tRNA(Leu) + 12 tRNA(Lys) + 3 tRNA(Met) + 5 tRNA(Phe) + 15 tRNA(Pro) + 13 tRNA(Ser) + 8 tRNA(Thr) + 3 tRNA(Trp) + 5 tRNA(Val) + 12 tRNA(Asp) + 4 tRNA (Glu) + PAS_chr3_0710_peptide  (cytoplasm)

17991. r_PAS_chr3_0722_peptide_translation
   606 H2O + 303 ATP + 303 GTP + 5 L-Tyrosyl-tRNA(Tyr) + 4 L-Alanyl-tRNA(Ala) + 9 L-Arginyl-tRNA(Arg) + 5 L-Asparaginyl-tRNA(Asn) + 4 L-Cysteinyl-tRNA(Cys) + 7 L-Glutaminyl-tRNA(Gln) + 11 Glycyl-tRNA(Gly) + 4 L-Histidyl-tRNA(His) + 11 L-Isoleucyl-tRNA(Ile) + 13 L-Leucyl-tRNA(Leu) + 24 L-Lysine-tRNA (Lys) + 4 L-Methionyl-tRNA (Met) + 3 L-Phenylalanyl-tRNA(Phe) + 3 L-Prolyl-tRNA(Pro) + 7 L-Seryl-tRNA(Ser) + 12 L-Threonyl-tRNA(Thr) + 7 L-Valyl-tRNA(Val) + 11 L-Aspartyl-tRNA(Asp) + 7 L-Glutamyl-tRNA(Glu) => 606 H+ + 606 Phosphate + 303 ADP + 303 GDP + 5 tRNA(Tyr) + 4 tRNA(Ala) + 9 tRNA(Arg) + 5 tRNA(Asn) + 4 tRNA(Cys) + 7 tRNA(Gln) + 11 tRNA(Gly) + 4 tRNA(His) + 11 tRNA(Ile) + 13 tRNA(Leu) + 24 tRNA(Lys) + 4 tRNA(Met) + 3 tRNA(Phe) + 3 tRNA(Pro) + 7 tRNA(Ser) + 12 tRNA(Thr) + 7 tRNA(Val) + 11 tRNA(Asp) + 7 tRNA (Glu) + PAS_chr3_0722_peptide  (cytoplasm)

17992. r_PAS_chr3_0738_peptide_translation
   3050 H2O + 1525 ATP + 1525 GTP + 7 L-Tyrosyl-tRNA(Tyr) + 43 L-Alanyl-tRNA(Ala) + 42 L-Arginyl-tRNA(Arg) + 31 L-Asparaginyl-tRNA(Asn) + L-Cysteinyl-tRNA(Cys) + 31 L-Glutaminyl-tRNA(Gln) + 46 Glycyl-tRNA(Gly) + 11 L-Histidyl-tRNA(His) + 59 L-Isoleucyl-tRNA(Ile) + 63 L-Leucyl-tRNA(Leu) + 79 L-Lysine-tRNA (Lys) + 16 L-Methionyl-tRNA (Met) + 23 L-Phenylalanyl-tRNA(Phe) + 31 L-Prolyl-tRNA(Pro) + 46 L-Seryl-tRNA(Ser) + 44 L-Threonyl-tRNA(Thr) + 3 L-Tryptophanyl-tRNA(Trp) + 51 L-Valyl-tRNA(Val) + 56 L-Aspartyl-tRNA(Asp) + 79 L-Glutamyl-tRNA(Glu) => 3050 H+ + 3050 Phosphate + 1525 ADP + 1525 GDP + 7 tRNA(Tyr) + 43 tRNA(Ala) + 42 tRNA(Arg) + 31 tRNA(Asn) + tRNA(Cys) + 31 tRNA(Gln) + 46 tRNA(Gly) + 11 tRNA(His) + 59 tRNA(Ile) + 63 tRNA(Leu) + 79 tRNA(Lys) + 16 tRNA(Met) + 23 tRNA(Phe) + 31 tRNA(Pro) + 46 tRNA(Ser) + 44 tRNA(Thr) + 3 tRNA(Trp) + 51 tRNA(Val) + 56 tRNA(Asp) + 79 tRNA (Glu) + PAS_chr3_0738_peptide  (cytoplasm)

17993. r_PAS_chr3_0748_peptide_translation
   870 H2O + 435 ATP + 435 GTP + 11 L-Tyrosyl-tRNA(Tyr) + 21 L-Alanyl-tRNA(Ala) + 6 L-Arginyl-tRNA(Arg) + 11 L-Asparaginyl-tRNA(Asn) + 5 L-Cysteinyl-tRNA(Cys) + 6 L-Glutaminyl-tRNA(Gln) + 22 Glycyl-tRNA(Gly) + 5 L-Histidyl-tRNA(His) + 18 L-Isoleucyl-tRNA(Ile) + 12 L-Leucyl-tRNA(Leu) + 14 L-Lysine-tRNA (Lys) + 5 L-Methionyl-tRNA (Met) + 6 L-Phenylalanyl-tRNA(Phe) + 4 L-Prolyl-tRNA(Pro) + 15 L-Seryl-tRNA(Ser) + 16 L-Threonyl-tRNA(Thr) + 2 L-Tryptophanyl-tRNA(Trp) + 16 L-Valyl-tRNA(Val) + 12 L-Aspartyl-tRNA(Asp) + 10 L-Glutamyl-tRNA(Glu) => 870 H+ + 870 Phosphate + 435 ADP + 435 GDP + 11 tRNA(Tyr) + 21 tRNA(Ala) + 6 tRNA(Arg) + 11 tRNA(Asn) + 5 tRNA(Cys) + 6 tRNA(Gln) + 22 tRNA(Gly) + 5 tRNA(His) + 18 tRNA(Ile) + 12 tRNA(Leu) + 14 tRNA(Lys) + 5 tRNA(Met) + 6 tRNA(Phe) + 4 tRNA(Pro) + 15 tRNA(Ser) + 16 tRNA(Thr) + 2 tRNA(Trp) + 16 tRNA(Val) + 12 tRNA(Asp) + 10 tRNA (Glu) + PAS_chr3_0748_peptide  (cytoplasm)

17994. r_PAS_chr3_0757_peptide_translation
   2254 H2O + 1127 ATP + 1127 GTP + 30 L-Tyrosyl-tRNA(Tyr) + 31 L-Alanyl-tRNA(Ala) + 17 L-Arginyl-tRNA(Arg) + 29 L-Asparaginyl-tRNA(Asn) + 5 L-Cysteinyl-tRNA(Cys) + 22 L-Glutaminyl-tRNA(Gln) + 16 Glycyl-tRNA(Gly) + 13 L-Histidyl-tRNA(His) + 32 L-Isoleucyl-tRNA(Ile) + 84 L-Leucyl-tRNA(Leu) + 49 L-Lysine-tRNA (Lys) + 9 L-Methionyl-tRNA (Met) + 31 L-Phenylalanyl-tRNA(Phe) + 22 L-Prolyl-tRNA(Pro) + 39 L-Seryl-tRNA(Ser) + 34 L-Threonyl-tRNA(Thr) + 7 L-Tryptophanyl-tRNA(Trp) + 19 L-Valyl-tRNA(Val) + 31 L-Aspartyl-tRNA(Asp) + 43 L-Glutamyl-tRNA(Glu) => 2254 H+ + 2254 Phosphate + 1127 ADP + 1127 GDP + 30 tRNA(Tyr) + 31 tRNA(Ala) + 17 tRNA(Arg) + 29 tRNA(Asn) + 5 tRNA(Cys) + 22 tRNA(Gln) + 16 tRNA(Gly) + 13 tRNA(His) + 32 tRNA(Ile) + 84 tRNA(Leu) + 49 tRNA(Lys) + 9 tRNA(Met) + 31 tRNA(Phe) + 22 tRNA(Pro) + 39 tRNA(Ser) + 34 tRNA(Thr) + 7 tRNA(Trp) + 19 tRNA(Val) + 31 tRNA(Asp) + 43 tRNA (Glu) + PAS_chr3_0757_peptide  (cytoplasm)

17995. r_PAS_chr3_0762_peptide_translation
   890 H2O + 445 ATP + 445 GTP + 5 L-Tyrosyl-tRNA(Tyr) + 24 L-Alanyl-tRNA(Ala) + 17 L-Arginyl-tRNA(Arg) + 11 L-Asparaginyl-tRNA(Asn) + 2 L-Cysteinyl-tRNA(Cys) + 10 L-Glutaminyl-tRNA(Gln) + 9 Glycyl-tRNA(Gly) + 3 L-Histidyl-tRNA(His) + 18 L-Isoleucyl-tRNA(Ile) + 17 L-Leucyl-tRNA(Leu) + 16 L-Lysine-tRNA (Lys) + 4 L-Methionyl-tRNA (Met) + 5 L-Phenylalanyl-tRNA(Phe) + 6 L-Prolyl-tRNA(Pro) + 15 L-Seryl-tRNA(Ser) + 11 L-Threonyl-tRNA(Thr) + L-Tryptophanyl-tRNA(Trp) + 21 L-Valyl-tRNA(Val) + 10 L-Aspartyl-tRNA(Asp) + 17 L-Glutamyl-tRNA(Glu) => 890 H+ + 890 Phosphate + 445 ADP + 445 GDP + 5 tRNA(Tyr) + 24 tRNA(Ala) + 17 tRNA(Arg) + 11 tRNA(Asn) + 2 tRNA(Cys) + 10 tRNA(Gln) + 9 tRNA(Gly) + 3 tRNA(His) + 18 tRNA(Ile) + 17 tRNA(Leu) + 16 tRNA(Lys) + 4 tRNA(Met) + 5 tRNA(Phe) + 6 tRNA(Pro) + 15 tRNA(Ser) + 11 tRNA(Thr) + tRNA(Trp) + 21 tRNA(Val) + 10 tRNA(Asp) + 17 tRNA (Glu) + PAS_chr3_0762_peptide  (cytoplasm)

17996. r_PAS_chr3_0776_peptide_translation
   8442 H2O + 4221 ATP + 4221 GTP + 89 L-Tyrosyl-tRNA(Tyr) + 88 L-Alanyl-tRNA(Ala) + 61 L-Arginyl-tRNA(Arg) + 125 L-Asparaginyl-tRNA(Asn) + 25 L-Cysteinyl-tRNA(Cys) + 74 L-Glutaminyl-tRNA(Gln) + 72 Glycyl-tRNA(Gly) + 53 L-Histidyl-tRNA(His) + 168 L-Isoleucyl-tRNA(Ile) + 263 L-Leucyl-tRNA(Leu) + 155 L-Lysine-tRNA (Lys) + 33 L-Methionyl-tRNA (Met) + 114 L-Phenylalanyl-tRNA(Phe) + 85 L-Prolyl-tRNA(Pro) + 205 L-Seryl-tRNA(Ser) + 106 L-Threonyl-tRNA(Thr) + 20 L-Tryptophanyl-tRNA(Trp) + 114 L-Valyl-tRNA(Val) + 123 L-Aspartyl-tRNA(Asp) + 137 L-Glutamyl-tRNA(Glu) => 8442 H+ + 8442 Phosphate + 4221 ADP + 4221 GDP + 89 tRNA(Tyr) + 88 tRNA(Ala) + 61 tRNA(Arg) + 125 tRNA(Asn) + 25 tRNA(Cys) + 74 tRNA(Gln) + 72 tRNA(Gly) + 53 tRNA(His) + 168 tRNA(Ile) + 263 tRNA(Leu) + 155 tRNA(Lys) + 33 tRNA(Met) + 114 tRNA(Phe) + 85 tRNA(Pro) + 205 tRNA(Ser) + 106 tRNA(Thr) + 20 tRNA(Trp) + 114 tRNA(Val) + 123 tRNA(Asp) + 137 tRNA (Glu) + PAS_chr3_0776_peptide  (cytoplasm)

17997. r_PAS_chr3_0782_peptide_translation
   3178 H2O + 1589 ATP + 1589 GTP + 16 L-Tyrosyl-tRNA(Tyr) + 53 L-Alanyl-tRNA(Ala) + 32 L-Arginyl-tRNA(Arg) + 45 L-Asparaginyl-tRNA(Asn) + 11 L-Cysteinyl-tRNA(Cys) + 22 L-Glutaminyl-tRNA(Gln) + 56 Glycyl-tRNA(Gly) + 19 L-Histidyl-tRNA(His) + 54 L-Isoleucyl-tRNA(Ile) + 83 L-Leucyl-tRNA(Leu) + 50 L-Lysine-tRNA (Lys) + 7 L-Methionyl-tRNA (Met) + 35 L-Phenylalanyl-tRNA(Phe) + 19 L-Prolyl-tRNA(Pro) + 48 L-Seryl-tRNA(Ser) + 65 L-Threonyl-tRNA(Thr) + 16 L-Tryptophanyl-tRNA(Trp) + 61 L-Valyl-tRNA(Val) + 49 L-Aspartyl-tRNA(Asp) + 53 L-Glutamyl-tRNA(Glu) => 3178 H+ + 3178 Phosphate + 1589 ADP + 1589 GDP + 16 tRNA(Tyr) + 53 tRNA(Ala) + 32 tRNA(Arg) + 45 tRNA(Asn) + 11 tRNA(Cys) + 22 tRNA(Gln) + 56 tRNA(Gly) + 19 tRNA(His) + 54 tRNA(Ile) + 83 tRNA(Leu) + 50 tRNA(Lys) + 7 tRNA(Met) + 35 tRNA(Phe) + 19 tRNA(Pro) + 48 tRNA(Ser) + 65 tRNA(Thr) + 16 tRNA(Trp) + 61 tRNA(Val) + 49 tRNA(Asp) + 53 tRNA (Glu) + PAS_chr3_0782_peptide  (cytoplasm)